One subsystem of Path2Models BMID000000141977, a genome-scale metabolic model of Xylella fastidiosa (strain 9a5c): 15 reactions and 12 genes.
The model assigns no subsystems; reactions are grouped by the KEGG pathway of their KEGG reaction, so a group may be only a fragment of its pathway. Arrows are two-way because the pipeline did not curate directions.

1. Biotinyl-5'-AMP:apo-[carboxylase] ligase (AMP-forming), EC 6.3.4.10, 6.3.4.11, 6.3.4.15, 6.3.4.9
   H(+) + AMP + Holo-[carboxylase] <=> biotinyl-5'-AMP + Apo-[carboxylase]  (intracellular)
   Genes: XF1796

2. biotin:CoA ligase (AMP-forming), EC 6.2.1.11, 6.3.4.10, 6.3.4.11, 6.3.4.15, 6.3.4.9
   H(+) + ATP + biotin <=> diphosphate(3-) + biotinyl-5'-AMP  (intracellular)
   Genes: XF1796

3. 7,8-Diaminononanoate:carbon-dioxide cyclo-ligase, EC 6.3.3.3
   3 H(+) + dethiobiotin(1-) + ADP + phosphate <=> 7,8-diaminononanoate cation + CO(2) + ATP  (intracellular)
   Genes: XF2477

4. 6-Carboxyhexanoyl-CoA:L-alanine C-carboxyhexanoyltransferase (decarboxylating), EC 2.3.1.47
   H(+) + L-alanine zwitterion + pimeloyl-CoA(5-) <=> 8-amino-7-oxononanoic acid zwitterion + CoA + CO(2)  (intracellular)
   Genes: XF1357

5. S-Adenosyl-L-methionine:8-amino-7-oxononanoate aminotransferase, EC 2.6.1.62
   8-amino-7-oxononanoic acid zwitterion + S-adenosyl-L-methionine <=> 7,8-diaminononanoate cation + S-adenosyl-4-methylthio-2-oxobutanoate  (intracellular)
   Genes: XF0189

6. RXN-11484.c, EC 2.3.1.47
   8-amino-7-oxononanoic acid zwitterion + CO(2) + holo-[acyl-carrier protein] <=> Pimelyl-[acyl-carrier protein] + L-alanine zwitterion  (intracellular)
   Genes: XF1357

7. pimelyl-[acyl-carrier protein] methyl ester hydrolase, EC 3.1.1.85
   Pimelyl-[acyl-carrier protein] + methanol <=> Pimelyl-[acyl-carrier protein] methyl ester + H2O  (intracellular)
   Genes: XF1356

8. glutaryl-[acp]-methyl-ester:malonyl-[acyl-carrier protein] C-acyltransferase (decarboxylating), EC 2.3.1.179, 2.3.1.41
   CO(2) + holo-[acyl-carrier protein] + 3-Ketopimeloyl-[acp] methyl ester <=> carboxyacetyl-[acyl-carrier protein] + Glutaryl-[acp] methyl ester  (intracellular)
   Genes: XF1639 or XF0673

9. S-adenosyl-L-methionine:malonyl-CoA O-methyltransferase, EC 2.1.1.197
   H(+) + S-adenosyl-L-homocysteine + Malonyl-[acp] methyl ester <=> S-adenosyl-L-methionine + carboxyacetyl-[acyl-carrier protein]  (intracellular)
   Genes: XF2099

10. dethiobiotin:sulfur sulfurtransferase, EC 2.8.1.6
   2 H(+) + dethiobiotin(1-) + 2 S-adenosyl-L-methionine + 2 e(-) + a sulfur acceptor <=> biotin + 2 5'-deoxyadenosine + 2 L-methionine zwitterion  (intracellular)
   Genes: XF0064

11. malonyl-[acyl-carrier protein]-methyl-ester:malonyl-[acyl-carrier protein] C-acyltransferase, EC 2.3.1.179, 2.3.1.41
   CO(2) + holo-[acyl-carrier protein] + 3-Ketoglutaryl-[acp] methyl ester <=> carboxyacetyl-[acyl-carrier protein] + Malonyl-[acp] methyl ester  (intracellular)
   Genes: XF1639 or XF0673

12. 3-hydroxyglutaryl-[acp]-methyl-ester:NADP+ oxidoreductase, EC 1.1.1.100
   H(+) + NADPH + 3-Ketoglutaryl-[acp] methyl ester <=> NADP(+) + 3-Hydroxyglutaryl-[acp] methyl ester  (intracellular)
   Genes: XF0173 or XF0671

13. 3-hydroxyglutaryl-[acp]-methyl-ester hydro-lyase, EC 4.2.1.59
   H2O + Enoylglutaryl-[acp] methyl ester <=> 3-Hydroxyglutaryl-[acp] methyl ester  (intracellular)
   Genes: XF1044

14. 3-hydroxypimeloyl-[acp]-methyl-ester:NADP+ oxidoreductase, EC 1.1.1.100
   H(+) + NADPH + 3-Ketopimeloyl-[acp] methyl ester <=> NADP(+) + 3-Hydroxypimeloyl-[acp] methyl ester  (intracellular)
   Genes: XF0173 or XF0671

15. 3-hydroxypimeloyl-[acp]-methyl-ester hydro-lyase, EC 4.2.1.59
   H2O + Enoylpimeloyl-[acp] methyl ester <=> 3-Hydroxypimeloyl-[acp] methyl ester  (intracellular)
   Genes: XF1044

Subsystem: Biotin metabolism